The Consensus Genome-Scale Metabolic Model of Yeast (hongzhonglu/digital_cell_course): Thiamine metabolism
Organism: Saccharomyces cerevisiae S288C
12 reactions and 8 genes.

1. thiamin diphosphatase, EC 3.1.3.2
   2 H2O + TDP -> H+ + 2 phosphate + thiamine  (extracellular)
   Genes: PHO3
   Note: MetaNetX ID curated (PR #220)

2. thiamin phosphatase, EC 3.1.3.2
   H2O + TMP -> phosphate + thiamine  (extracellular)
   Genes: PHO3

3. 4-amino-5-hydroxymethyl-2-methylpyrimidine synthetase
   5'-phosphoribosyl-5-aminoimidazole -> 4-amino-5-hydroxymethyl-2-methylpyrimidine + glycolaldehyde + H+ + phosphate  (cytoplasm)
   Genes: THI5
   Note: model.S(601,2491) curated (PR #222)

4. hydroxymethylpyrimidine kinase (ATP), EC 2.7.1.49, 2.7.4.7
   4-amino-5-hydroxymethyl-2-methylpyrimidine + ATP -> 4-amino-2-methyl-5-phosphomethylpyrimidine + ADP + H+  (cytoplasm)
   Genes: THI20 or THI21 or THI22

5. phosphomethylpyrimidine kinase, EC 2.7.1.49, 2.7.4.7
   4-amino-2-methyl-5-phosphomethylpyrimidine + ATP -> 4-amino-2-methyl-5-diphosphomethylpyrimidine + ADP  (cytoplasm)
   Genes: THI20 or THI21 or THI22
   Evidence: PMID 10383756

6. thiamine-phosphate diphosphorylase, EC 2.5.1.3, 2.7.1.50
   4-amino-2-methyl-5-diphosphomethylpyrimidine + 4-methyl-5-(2-phosphonooxyethyl)thiazole + H+ -> diphosphate + TMP  (cytoplasm)
   Genes: THI6

7. thiamine-phosphate kinase
   ATP + TMP -> ADP + TDP  (cytoplasm)

8. thiaminase
   H2O + thiamine -> 4-amino-5-hydroxymethyl-2-methylpyrimidine + 5-(2-hydroxyethyl)-4-methylthiazole + H+  (cytoplasm)

9. thiazole phosphate synthesis (ribose 5-phosphate)
   H+ + L-cysteine + L-glycine + O-acetyl-L-homoserine + ribose-5-phosphate -> 4-methyl-5-(2-phosphonooxyethyl)thiazole + acetate + ammonium + CO2 + gamma-aminobutyrate + 3 H2O + pyruvate  (cytoplasm)

10. thiazole phosphate synthesis (xylulose 5-phosphate)
   D-xylulose 5-phosphate + H+ + L-cysteine + L-glycine + O-acetyl-L-homoserine -> 4-methyl-5-(2-phosphonooxyethyl)thiazole + acetate + ammonium + CO2 + gamma-aminobutyrate + 3 H2O + pyruvate  (cytoplasm)

11. L-cysteine:sulfur-acceptor sulfurtransferase, EC 2.8.1.7
   (sulfur carrier)-H + L-cysteine <-> L-alanine + (sulfur carrier)-SH  (mitochondrion)
   Genes: NFS1
   Note: added after new annotation (PR #142)

12. farnesyl diphosphatase, EC 3.1.7.6
   farnesyl diphosphate + H2O -> diphosphate + farnesol  (cytoplasm)
   Genes: PHO8
   Note: New rxns from databases curation (PR #304)

Genes: THI20, THI21, THI22, PHO3, THI6, THI5, NFS1, PHO8